One subsystem of Swainston2016 - Reconstruction of human metabolic network (Recon 2.2) (WalhoutLab/eFPA), a genome-scale metabolic model of an organism or community that the file does not name: 68 reactions and 52 genes.

1. 5-Hydroxykynurenamine decarboxy-lyase, EC 4.1.1.28
   5-hydroxykynurenine + proton => 5-hydroxykynurenamine + carbon dioxide  (cytoplasm)
   Genes: HGNC:2719

2. 5-Hydroxykynurenamine:oxygen oxidoreductase(deaminating)(flavin-containing), EC 1.4.3.4
   5-hydroxykynurenamine + dioxygen => quinoline-4,6-diol + hydrogen peroxide + ammonium  (cytoplasm)
   Genes: HGNC:6833 or HGNC:6834

3. acetyl-CoA C-acetyltransferase, EC 2.3.1.9
   2 acetyl-CoA(4-) <=> acetoacetyl-CoA(4-) + coenzyme A(4-)  (cytoplasm)
   Genes: HGNC:94
   Note: NOTES: JLR- reversible form of ACACT1

4. acetyl-CoA C-acetyltransferase, mitochondrial, EC 2.3.1.9
   2 acetyl-CoA(4-) => acetoacetyl-CoA(4-) + coenzyme A(4-)  (mitochondrion)
   Genes: (HGNC:4801 and HGNC:4803) or HGNC:93

5. 3-hydroxyacyl-CoA dehydrogenase (acetoacetyl-CoA) (mitochondria), EC 1.1.1.35
   acetoacetyl-CoA(4-) + proton + NADH(2-) <=> (S)-3-hydroxybutanoyl-CoA(4-) + NAD(1-)  (mitochondrion)
   Genes: HGNC:4799 or HGNC:4800 or (HGNC:4801 and HGNC:4803)
   Note: NOTES: Same as EC 1.1.1.157 SAB mito. some physiological

6. 3-hydroxyacyl-CoA dehydratase (3-hydroxybutanoyl-CoA) (mitochondria), EC 4.2.1.17
   (S)-3-hydroxybutanoyl-CoA(4-) <=> crotonoyl-CoA(4-) + water  (mitochondrion)
   Genes: HGNC:3151 or (HGNC:4801 and HGNC:4803) or HGNC:890
   Note: NOTES: SAB for mito

7. 5-Hydroxyindoleacetaldehyde:NAD+ oxidoreductase (mito), EC 1.5.1.12
   (5-hydroxyindol-3-yl)acetaldehyde + water + NAD(1-) => (5-hydroxyindol-3-yl)acetic acid + 2 proton + NADH(2-)  (mitochondrion)
   Genes: HGNC:404 or HGNC:406 or HGNC:407

8. aldehyde dehydrogenase (indole-3-acetaldehyde, NAD), mitochondrial, EC 1.5.1.12
   water + indol-3-ylacetaldehyde + NAD(1-) => 2 proton + indole-3-acetate + NADH(2-)  (mitochondrion)
   Genes: HGNC:404 or HGNC:406 or HGNC:407
   Note: NOTES: NCD. Presence of cytoplasmic and mitochondrial isozymes of human aldehyde dehydrogenase (E.C. 1.2.1.3). Genetic ref. 8621661 for Delta-1-pyrroline-5-carboxylate dehydrogenase

9. glutaryl-CoA dehydrogenase (mitochondria), EC 1.3.99.7
   FAD + glutaryl-CoA(5-) + proton => crotonoyl-CoA(4-) + carbon dioxide + FADH2(2-)  (mitochondrion)
   Genes: HGNC:4189
   Note: NOTES: SAB use of FAD is not certain

10. 3-hydroxyacyl-CoA dehydrogenase (acetoacetyl-CoA) (peroxisome), EC 1.1.1.35
   acetoacetyl-CoA(4-) + proton + NADH(2-) <=> (S)-3-hydroxybutanoyl-CoA(4-) + NAD(1-)  (peroxisome)
   Genes: HGNC:3247 or HGNC:5213
   Note: NOTES: Same as EC 1.1.1.157 SAB x

11. 3-hydroxyacyl-CoA dehydratase (3-hydroxybutanoyl-CoA) (perioxisome), EC 4.2.1.17
   (S)-3-hydroxybutanoyl-CoA(4-) <=> crotonoyl-CoA(4-) + water  (peroxisome)
   Genes: HGNC:3149 or HGNC:3247
   Note: NOTES: SAB for x

12. L-Tryptophan decarboxy-lyase, EC 4.1.1.28
   proton + L-tryptophan => carbon dioxide + tryptaminium  (cytoplasm)
   Genes: HGNC:2719

13. Tryptamine:oxygen oxidoreductase(deaminating)(flavin-containing), EC 1.4.3.4
   water + dioxygen + tryptaminium => hydrogen peroxide + indol-3-ylacetaldehyde + ammonium  (cytoplasm)
   Genes: HGNC:549 or HGNC:6833 or HGNC:6834 or HGNC:80

14. aldehyde dehydrogenase (indole-3-acetaldehyde, NAD), EC 1.2.1.3
   water + indol-3-ylacetaldehyde + NAD(1-) => 2 proton + indole-3-acetate + NADH(2-)  (cytoplasm)
   Genes: HGNC:15472 or HGNC:402 or HGNC:403 or HGNC:412 or HGNC:877
   Note: NOTES: NCD. The formation rate of IAA from IAL was used to measure ALDH activity (9884322). Another ref. 2437936 for human blood aldehyde dehydrogenase

15. RE2133, EC 2.1.1.6
   S-adenosyl-L-methionine + indole-3-acetate => methyl indole-3-acetate + S-adenosyl-L-homocysteine  (cytoplasm)

16. 2-Aminomuconate semialdehyde:NAD+ 6-oxidoreductase Tryptophan metabolism EC:1.2.1.32
   2-aminomuconate 6-semialdehyde(1-) + water + NAD(1-) <=> 2-aminomuconate(2-) + 2 proton + NADH(2-)  (cytoplasm)

17. 2-aminomuconate reductase, EC 1.5.1.-
   2-aminomuconate(2-) + water + proton + NADPH(4-) => 2-oxoadipate(2-) + NADP(3-) + ammonium  (cytoplasm)
   Note: NOTES: not sure about name NCD

18. 2-oxoadipate shuttle (cytosol/mitochondria)
   2-oxoadipate(2-) [cytoplasm] + 2-oxoglutarate(2-) [mitochondrion] <=> 2-oxoadipate(2-) [mitochondrion] + 2-oxoglutarate(2-) [cytoplasm]
   Genes: HGNC:14411
   Evidence: PMID 11083877
   Note: NOTES: SAB PMID 11083877

19. 3-Hydroxy-L-kynurenine:2-oxoglutarate aminotransferase, EC 2.6.1.7
   2-oxoglutarate(2-) + 3-hydroxy-L-kynurenine => 4-(2-Amino-3-hydroxyphenyl)-2,4-dioxobutanoate + L-glutamate(1-)  (cytoplasm)
   Genes: HGNC:1564 or HGNC:17929

20. Spontaneous reaction
   Xanthurenic acid + water <=> 4-(2-Amino-3-hydroxyphenyl)-2,4-dioxobutanoate  (cytoplasm)

21. RE1233, EC 2.6.1.7
   L-kynurenine + 2-oxoglutarate(2-) <=> L-glutamate(1-) + water + kynurenate  (cytoplasm)
   Genes: HGNC:1564
   Note: NOTES: IT - removed H[c] on right hand side

22. RE2349, EC 2.6.1.7
   2-oxoglutarate(2-) + 3-hydroxy-L-kynurenine <=> Xanthurenic acid + L-glutamate(1-) + water  (cytoplasm)
   Genes: HGNC:1564
   Note: NOTES: IT - removed H[c] on right hand side even though no charged formula for Kegg compound but same as reaction RE1233C

23. RE2594
   Xanthurenic acid <=> oxoxanthurenate + proton  (cytoplasm)

24. RE2596
   3-hydroxykynurenine-O-beta-D-glucoside + 2-oxoglutarate(2-) <=> xanthurenate-8-O-beta-D-glucoside + L-glutamate(1-) + water  (cytoplasm)

25. L-Kynurenine:2-oxoglutarate aminotransferase, EC 2.6.1.7
   L-kynurenine + 2-oxoglutarate(2-) => 4-(2-aminophenyl)-2,4-dioxobutanoate + L-glutamate(1-)  (cytoplasm)
   Genes: HGNC:1564 or HGNC:17929

26. 4-(2-Aminophenyl)-2,4-dioxobutanoate dehydratase
   4-(2-aminophenyl)-2,4-dioxobutanoate => water + kynurenate  (cytoplasm)
   Note: NOTES: SAB  name is a guess

27. RE1711, EC 1.1.1.1
   5-hydroxytryptophol + NADP(3-) <=> (5-hydroxyindol-3-yl)acetaldehyde + proton + NADPH(4-)  (cytoplasm)

28. 5-Hydroxyindoleacetaldehyde:oxygen oxidoreductase, EC 1.2.3.1
   (5-hydroxyindol-3-yl)acetaldehyde + water + dioxygen => (5-hydroxyindol-3-yl)acetic acid + hydrogen peroxide + proton  (cytoplasm)
   Genes: HGNC:553
   Note: NOTES: SAB questionable--balanced, but h2o2 production is based on an obscure comment in entrez

29. S-Adenosyl-L-methionine:N-acetylserotonin O-methyltransferase, EC 2.1.1.4
   (5-hydroxyindol-3-yl)acetic acid + S-adenosyl-L-methionine => 5-Methoxyindoleacetate + S-adenosyl-L-homocysteine  (cytoplasm)
   Genes: HGNC:750
   Note: NOTES: SAB. Genetic and Biochemical

30. 5-Hydroxyindoleacetaldehyde:NAD+ oxidoreductase Tryptophan metabolism EC:1.2.1.3
   (5-hydroxyindol-3-yl)acetaldehyde + water + NAD(1-) <=> (5-hydroxyindol-3-yl)acetic acid + 2 proton + NADH(2-)  (cytoplasm)
   Genes: HGNC:403 or HGNC:407 or HGNC:412 or HGNC:877

31. RE2442
   3-hydroxykynurenine-O-beta-D-glucoside + proton + NADH(2-) <=> 4-(2-amino-3-hydroxyphenyl)-4-oxobutanoic acid O-glucoside + NAD(1-) + ammonium  (cytoplasm)

32. kynurenine 3-monooxygenase, EC 1.14.13.9
   L-kynurenine + proton + NADPH(4-) + dioxygen => water + 3-hydroxy-L-kynurenine + NADP(3-)  (cytoplasm)
   Genes: HGNC:6381

33. 3-Hydroxykynurenamine decarboxy-lyase, EC 4.1.1.-
   3-hydroxy-L-kynurenine + proton => 3-Hydroxykynurenamine + carbon dioxide  (cytoplasm)
   Genes: HGNC:2719
   Note: NOTES: SAB made up name

34. 3-Hydroxykynurenamine:oxygen oxidoreductase(deaminating)(flavin-containing), EC 1.4.3.4
   3-Hydroxykynurenamine + dioxygen => quinoline-4,8-diol + hydrogen peroxide + ammonium  (cytoplasm)
   Genes: HGNC:6833 or HGNC:6834

35. 3-Hydroxy-L-kynurenine hydrolase, EC 3.7.1.3
   water + 3-hydroxy-L-kynurenine => 3-hydroxyanthranilate + L-alanine  (cytoplasm)
   Genes: HGNC:6469

36. 3-hydroxyanthranilate 3,4-dioxygenase, EC 1.13.11.6
   3-hydroxyanthranilate + dioxygen => cis,cis-2-amino-3-(3-oxoprop-1-enyl)but-2-enedioate + proton  (cytoplasm)
   Genes: HGNC:4796

37. picolinic acid decarboxylase, EC 4.1.1.45
   cis,cis-2-amino-3-(3-oxoprop-1-enyl)but-2-enedioate + proton => 2-aminomuconate 6-semialdehyde(1-) + carbon dioxide  (cytoplasm)
   Genes: HGNC:19288

38. RE0549
   2-aminomuconate 6-semialdehyde(1-) <=> picolinic acid + water + proton  (cytoplasm)

39. Quinolinate Synthase (Eukaryotic)
   cis,cis-2-amino-3-(3-oxoprop-1-enyl)but-2-enedioate => water + proton + quinolinate(2-)  (cytoplasm)
   Note: NOTES: SAB mechanism is unclear non-enzymatic

40. Melatonin:NADP oxidoreductase, EC 1.14.14.1
   proton + melatonin + NADPH(4-) + dioxygen => 6-Hydroxymelatonin + water + NADP(3-)  (cytoplasm)
   Genes: HGNC:2621 and HGNC:9208 or HGNC:2595 and HGNC:9208 or HGNC:2597 and HGNC:9208 or HGNC:2596 and HGNC:9208
   Note: NOTES: SAB made up name

41. RE2426
   melatonin + dioxygen + Reduced flavoprotein <=> 6-Hydroxymelatonin + water + Oxidized flavoprotein  (cytoplasm)

42. RE2128
   formaldehyde + tryptaminium <=> 1,2,3,4-tetrahydro-beta-carboline + water  (cytoplasm)

43. L-Tryptophan,tetrahydrobiopterin:oxygen oxidoreductase (5-hydroxylating), EC 1.14.16.4
   dioxygen + 5,6,7,8-tetrahydrobiopterin + L-tryptophan => 5-hydroxy-L-tryptophan + 4a-hydroxytetrahydrobiopterin  (cytoplasm)
   Genes: HGNC:12008 or HGNC:20692
   Note: NOTES: SAB unlumped version of TRPHYDRO1

44. 5-Hydroxy-L-tryptophan decarboxy-lyase, EC 4.1.1.28
   5-hydroxy-L-tryptophan + proton => carbon dioxide + serotonin(1+)  (cytoplasm)
   Genes: HGNC:2719

45. 5-Hydroxytryptamine:oxygen oxidoreductase(deaminating)(flavin-containing), EC 1.4.3.4
   water + dioxygen + serotonin(1+) => (5-hydroxyindol-3-yl)acetaldehyde + hydrogen peroxide + ammonium  (cytoplasm)
   Genes: HGNC:6833 or HGNC:6834

46. 5-Hydroxytryptamine:oxygen 2,3-dioxygenase (indole-decyclizing), EC 1.13.11.42
   dioxygen + serotonin(1+) => Formyl-5-hydroxykynurenamine  (cytoplasm)
   Genes: HGNC:6059

47. Acetyl-CoA:aralkylamine N-acetyltransferase, EC 2.3.1.87
   acetyl-CoA(4-) + serotonin(1+) => N-acetylserotonin + coenzyme A(4-) + proton  (cytoplasm)
   Genes: HGNC:19

48. S-Adenosyl-L-homocysteine:N-acetylserotonin O-methyltransferase, EC 2.1.1.4
   N-acetylserotonin + S-adenosyl-L-methionine => S-adenosyl-L-homocysteine + proton + melatonin  (cytoplasm)
   Genes: HGNC:750

49. Melatonin:oxygen 2,3-dioxygenase (indole-decyclizing), EC 1.13.11.42
   melatonin + dioxygen => Formyl-N-acetyl-5-methoxykynurenamine  (cytoplasm)
   Genes: HGNC:6059

50. RE2439
   4 proton + 3 melatonin + 4 superoxide => 3 Formyl-N-acetyl-5-methoxykynurenamine + 2 water  (cytoplasm)

51. S-Adenosyl-L-methionine:amine N-methyltransferase (srtn), EC 2.1.1.49
   S-adenosyl-L-methionine + serotonin(1+) => S-adenosyl-L-homocysteine + proton + N-methylserotonin  (cytoplasm)
   Genes: HGNC:6069
   Note: NOTES: SAB seratonin methyltransferase

52. RE2129
   formaldehyde + serotonin(1+) <=> 6-Hydroxytetrahydro-beta-carboline + water  (cytoplasm)

53. 5-Hydroxy-L-tryptophan:oxygen 2,3-dioxygenase (indole-decyclizing), EC 1.13.11.52
   5-hydroxy-L-tryptophan + dioxygen => 5-hydroxy-N-formylkynurenine  (cytoplasm)
   Genes: HGNC:6059
   Note: NOTES: SAB. The E.C. number 1.13.11.42 has been deleted in 2006. Instead, replaced with E.C. 1.13.11.11 - tryptophan 2,3-dioxygenase. However, E.C. 1.13.11.11 is for the reaction L-tryptophan + O2 = N-formyl-L-kynurenine. For the reaction 5-Hydroxy-L-tryptophan (Cytosol) + O2 (Cytosol) <=> 5-Hydroxy-N-formylkynurenine, E.C. should be 1.13.11.52. Conclusion: Change E.C. to 1.13.11.52 (source: KEGG).

54. L-Tryptophan:oxygen 2,3-oxidoreductase (decyclizing), EC 1.13.11.11
   dioxygen + L-tryptophan => N-formyl-L-kynurenine  (cytoplasm)
   Genes: HGNC:11708 or HGNC:27269 or HGNC:6059

55. N-Formyl-L-kynurenine amidohydrolase, EC 3.5.1.9
   N-formyl-L-kynurenine + water => L-kynurenine + formate + proton  (cytoplasm)
   Genes: HGNC:20910

56. kynureninase, EC 3.7.1.3
   L-kynurenine + water => L-alanine + anthranilate + proton  (cytoplasm)
   Genes: HGNC:6469

57. N-Formylanthranilate amidohydrolase Tryptophan metabolism EC:3.5.1.9
   water + N-formylanthranilate <=> anthranilate + formate + proton  (cytoplasm)
   Genes: HGNC:20910

58. RE2440
   2 N-acetyl-5-methoxykynuramine + carbon dioxide + formate + proton => 2 Formyl-N-acetyl-5-methoxykynurenamine + hydrogen peroxide  (cytoplasm)

59. L-Formylkynurenine hydrolase, EC 3.7.1.3
   N-formyl-L-kynurenine + water => L-alanine + proton + N-formylanthranilate  (cytoplasm)
   Genes: HGNC:6469
   Note: NOTES: SAB changed to L form

60. Glutaryl-CoA:(acceptor) 2,3-oxidoreductase (decarboxylating) Fatty acid metabolism EC:1.3.99.7
   glutaryl-CoA(5-) + proton + coenzyme Q10 => crotonoyl-CoA(4-) + carbon dioxide + ubiquinol-10  (mitochondrion)
   Genes: HGNC:4189

61. RE1233, EC 2.6.1.7
   L-kynurenine + 2-oxoglutarate(2-) <=> L-glutamate(1-) + water + kynurenate  (mitochondrion)
   Genes: HGNC:17929 or HGNC:33238
   Note: NOTES: IT - fixed proton

62. RE2349, EC 2.6.1.7
   2-oxoglutarate(2-) + 3-hydroxy-L-kynurenine <=> Xanthurenic acid + L-glutamate(1-) + water  (mitochondrion)
   Genes: HGNC:17929
   Note: NOTES: IT - fixed proton

63. RE1711, EC 1.1.1.1
   5-hydroxytryptophol + NADP(3-) <=> (5-hydroxyindol-3-yl)acetaldehyde + proton + NADPH(4-)  (mitochondrion)
   Genes: HGNC:16354

64. RE2443, EC 2.5.1.18
   3-hydroxykynurenine-O-beta-D-glucoside + glutathionate(1-) <=> glutathionyl-3-hydroxykynurenine glucoside + water  (cytoplasm)

65. RE2443, EC 2.5.1.18
   3-hydroxykynurenine-O-beta-D-glucoside + glutathionate(1-) <=> glutathionyl-3-hydroxykynurenine glucoside + water  (mitochondrion)
   Genes: HGNC:16906 or HGNC:4643 or HGNC:7061

66. RE2476
   D-mannose + L-tryptophan <=> 1-(1,2,3,4,5-pentahydroxypent-1-yl)-1,2,3,4-tetrahydro-beta-carboline-3-carboxylate + water  (cytoplasm)

67. RE2477
   beta-carboline + S-adenosyl-L-methionine => harman + S-adenosyl-L-homocysteine + proton  (cytoplasm)

68. RE2562, EC 2.1.1.6
   5-hydroxytryptophol + S-adenosyl-L-methionine => 5-methoxytryptophol + S-adenosyl-L-homocysteine + proton  (cytoplasm)

Genes: HGNC:4796, HGNC:1564, HGNC:17929, HGNC:2719, HGNC:6833, HGNC:6834, HGNC:553, HGNC:404, HGNC:406, HGNC:407, HGNC:6059, HGNC:94, HGNC:4801, HGNC:4803, HGNC:93, HGNC:750, HGNC:15472, HGNC:402, HGNC:403, HGNC:412, HGNC:877, HGNC:3151, HGNC:890, HGNC:3149, HGNC:3247, HGNC:20910, HGNC:4189, HGNC:4799, HGNC:4800, HGNC:5213, HGNC:6469, HGNC:6381, HGNC:2621, HGNC:9208, HGNC:2595, HGNC:2597, HGNC:2596, HGNC:19288, HGNC:19, HGNC:6069, HGNC:12008, HGNC:20692, HGNC:11708, HGNC:27269, HGNC:549, HGNC:80, HGNC:33238, HGNC:16354, HGNC:16906, HGNC:4643, HGNC:7061, HGNC:14411

Subsystem: Tryptophan metabolism